One subsystem of 207340.11 (emmamglass/ProbioticsAndWomensHealth), a genome-scale metabolic model of Roseomonas mucosa: 18 reactions and 23 genes.
The model file names no subsystems; reactions are grouped by the subsystem or pathway that their identifiers have in BiGG, VMH, KEGG or MetaCyc, so a group may be only a fragment of its pathway.
The model names genes by KEGG entries, such as gme:Gmet_2776. These are probably homologs, not this organism's own genes.

1. Udp-2,3-Diacylglucosamine Pyrophosphatase, EC 3.6.1.54
   H2O + UDP-2,3-bis(3-hydroxytetradecanoyl)glucosamine -> 2 H+ + UMP + Lipid X  (cytosol)
   Genes: gme:Gmet_2776 or cspu:CGC55_06665

2. Udp-2,3-Bis(3-Hydroxytetradecanoyl)Glucosamine:2,3-Bis-(3-Hydroxytetradecanoyl)-Alpha-D-Glucosaminyl-1-Phosphate 2,3-Bis(3-Hydroxytetradecanoyl)-Glucosaminyltransferase, EC 2.4.1.182
   UDP-2,3-bis(3-hydroxytetradecanoyl)glucosamine + Lipid X <-> Lipid A disaccharide + UDP  (cytosol)
   Genes: hmc:HYPMC_2860 or rmuc:FOB66_12480 or bacc:BRDCF_p905

3. Lipid-A 4'-Kinase, EC 2.7.1.130
   ATP + Lipid A disaccharide <-> ADP + H+ + Lipid IV(A)  (cytosol)
   Genes: ros:CTJ15_15375 or vei:Veis_4893

4. Cmp-3-Deoxy-D-Manno-Oct-2-Ulosonate:Lipid Iva 3-Deoxy-D-Manno-Oct-2-Ulosonate Transferase, EC 2.4.99.12
   Lipid IV(A) + CMP-KDO <-> KDO-lipid IV(A) + CMP + H+  (cytosol)
   Genes: ros:CTJ15_15370 or hor:Hore_18890 or aper:A0U91_02285 or hhl:Halha_2401

5. Cmp-3-Deoxy-D-Manno-Oct-2-Ulosonate:(Kdo)-Lipid Iva 3-Deoxy-D-Manno-Oct-2-Ulosonate Transferase, EC 2.4.99.13
   CMP-KDO + KDO-lipid IV(A) <-> kdo2-lipid iva + CMP + H+  (cytosol)
   Genes: ros:CTJ15_15370 or hor:Hore_18890 or aper:A0U91_02285 or hhl:Halha_2401

6. LAUROYLACYLTRAN-RXN, EC 2.3.1.-, 2.3.1.241
   kdo2-lipid iva + Dodecanoyl-ACP <-> Lauroyl-KDO2-lipid IV(A) + ACP  (cytosol)
   Genes: rmuc:FOB66_07540

7. (3R)-3-Hydroxymyristoyl-[Acyl-Carrier Protein]:Udp-3-O-[(3R)-3-Hydroxymyristoyl]-Alpha-D-Glucosamine N-Acetyltransferase, EC 2.3.1.191
   UDP-2,3-bis(3-hydroxytetradecanoyl)glucosamine + ACP <-> UDP-3-O-(beta-hydroxymyristoyl)-D-glucosamine + HMA  (cytosol)
   Genes: rmuc:FOB66_12140

8. LpxC deacetylase, EC 3.5.1.108
   UDP-3-O-(beta-hydroxymyristoyl)-N-acetylglucosamine + H2O <-> Acetate + UDP-3-O-(beta-hydroxymyristoyl)-D-glucosamine  (cytosol)
   Genes: ros:CTJ15_23015 or bpo:BP951000_0642

9. (R)-3-Hydroxytetradecanoly-[Acyl-Carrier-Protein]:Udp-N-Acetyl-Glucosamine 3-O-(3-Hydroxytetradecanoyl)Transferase, EC 2.3.1.129
   UDP-N-acetylglucosamine + H+ + HMA <-> UDP-3-O-(beta-hydroxymyristoyl)-N-acetylglucosamine + ACP  (cytosol)
   Genes: rmuc:FOB66_12130

10. D-Glycero-Alpha-D-Manno-Heptose 1,7-Bisphosphate 7-Phosphohydrolase, EC 3.1.3.83
   (5R)-5-[(1R)-1-hydroxy-2-(phosphonatooxy)ethyl]-1-O-phosphonato-alpha-D-lyxopyranose + H2O <-> 1-O-phosphonato-D-glycero-alpha-D-manno-heptopyranose + Phosphate  (cytosol)
   Genes: cji:CJSA_1355

11. sedoheptulose 7-phosphate isomerase, EC 5.3.1.28
   Sedoheptulose7-phosphate <-> D-Glycero-D-manno-heptose7-phosphate  (cytosol)
   Genes: ros:CTJ15_07115 or rmuc:FOB66_11635

12. D-glycero-D-manno-heptose 7-phosphate kinase, EC 2.7.1.167
   D-Glycero-D-manno-heptose7-phosphate + ATP <-> ADP + H+ + D-Glycero-D-manno-heptose1-7-bisphosphate  (cytosol)
   Genes: ros:CTJ15_13255

13. D-Glycero-Beta-D-Manno-Heptose 1,7-Bisphosphate 7-Phosphohydrolase, EC 3.1.3.82
   D-Glycero-D-manno-heptose1-7-bisphosphate + H2O <-> D-Glycero-D-manno-heptose1-phosphate + Phosphate  (cytosol)
   Genes: cji:CJSA_1355

14. D-glycero-D-manno-hepose 1-phosphate adenyltransferase, EC 2.7.7.70
   ATP + D-Glycero-D-manno-heptose1-phosphate -> PPi + ADP-D-glycero-D-manno-heptose  (cytosol)
   Genes: ros:CTJ15_13255

15. ADP-D-glycero-D-manno-heptose 6-epimerase, EC 5.1.3.20
   ADP-D-glycero-D-manno-heptose <-> ADP-L-glycero-D-manno-heptose  (cytosol)
   Genes: rmuc:FOB66_16030

16. D-glycero-alpha-D-manno-heptose 7-phosphate aldose-ketose-isomerase, EC 5.3.1.28
   Sedoheptulose7-phosphate <-> (5R)-5-[(1R)-1-hydroxy-2-(phosphonatooxy)ethyl]-alpha-D-lyxopyranose  (cytosol)
   Genes: ros:CTJ15_07115 or rmuc:FOB66_11635

17. CTP:3-deoxy-D-manno-octulosonate cytidylyltransferase, EC 2.7.7.38
   KDO + CTP -> CMP-KDO + PPi + H+  (cytosol)
   Genes: rmuc:FOB66_18885

18. 2-Dehydro-3-deoxy-D-octonate-8-phosphate, EC 2.5.1.55, 4.1.2.16
   H2O + Phosphoenolpyruvate + D-Arabinose5-phosphate -> 3-Deoxy-D-manno-octulosonate8-phosphate + Phosphate  (cytosol)
   Genes: rmuc:FOB66_10180

Genes: hmc:HYPMC_2860, rmuc:FOB66_12480, bacc:BRDCF_p905, rmuc:FOB66_16030, rmuc:FOB66_12140, gme:Gmet_2776, cspu:CGC55_06665, cji:CJSA_1355, ros:CTJ15_13255, ros:CTJ15_07115, rmuc:FOB66_11635, ros:CTJ15_15370, hor:Hore_18890, aper:A0U91_02285, hhl:Halha_2401, ros:CTJ15_15375, vei:Veis_4893, ros:CTJ15_23015, bpo:BP951000_0642, rmuc:FOB66_07540, rmuc:FOB66_18885, rmuc:FOB66_10180, rmuc:FOB66_12130

Subsystem: Lipopolysaccharide biosynthesis